One subsystem of AGORA2 Collinsella sp 4 8 47FAA, a genome-scale metabolic model of Collinsella sp 4 8 47FAA, version 2.01: 4 reactions and 6 genes.

1. Formate Dehydrogenase, EC 1.2.1.2
   Formate + NAD+ => CO2 + NADH  (cytosol)
   Genes: HMPREF9463_RS07055

2. Glyoxylate Oxidase
   glyoxylate + H2O + NAD+ => 2 H+ + NADH + oxalate(2-)  (cytosol)
   Genes: HMPREF9463_RS03165 or HMPREF9463_RS03080

3. lacaldehyde reductase (S-propane-1,2-diol forming), EC 1.1.1.77
   H+ + (S)-lactaldehyde + NADH <=> (S)-propane-1,2-diol + NAD+  (cytosol)
   Genes: HMPREF9463_RS03980

4. Phosphoglycolate Phosphatase, EC 3.1.3.18
   2-phosphonatoglycolate(3-) + H2O => glycolate + phosphate  (cytosol)
   Genes: HMPREF9463_RS00700 or HMPREF9463_RS03670

Subsystem: Glyoxylate and dicarboxylate metabolism